Fatty acid metabolism - Providencia stuartii 2017-45-35
KEGG pathway ptha01212
Organism: Providencia stuartii 2017-45-35 (Prokaryotes > Bacteria > Enterobacteria > Providencia)
Derived from the reference map by orthology, which does not show that the pathway is active here.
Class: Pathway map

Fatty acid biosynthesis, elongation (module M00083, complete in this genome)
1) Acetyl-[acyl-carrier protein] + Malonyl-[acyl-carrier protein] => Acetoacetyl-[acp]. Acetyl-[acyl-carrier protein] + Malonyl-[acyl-carrier protein] <=> Acetoacetyl-[acp] + CO2 + Acyl-carrier protein (R04355, EC 2.3.1.179, 2.3.1.41). Catalysed by 3-oxoacyl-[acyl-carrier-protein] synthase I: fabB (OI982_20730); 3-oxoacyl-[acyl-carrier-protein] synthase II: fabF (OI982_00335).
2) Acetoacetyl-[acp] => (3R)-3-Hydroxybutanoyl-[acyl-carrier protein]. (3R)-3-Hydroxybutanoyl-[acyl-carrier protein] + NADP+ <=> Acetoacetyl-[acp] + NADPH + H+ (R04533, EC 1.1.1.100). Catalysed by 3-oxoacyl-[acyl-carrier protein] reductase: fabG (OI982_00325), OI982_13085, OI982_14230.
3) (3R)-3-Hydroxybutanoyl-[acyl-carrier protein] => But-2-enoyl-[acyl-carrier protein]. (3R)-3-Hydroxybutanoyl-[acyl-carrier protein] <=> But-2-enoyl-[acyl-carrier protein] + H2O (R04428, EC 4.2.1.59). Catalysed by 3-hydroxyacyl-[acyl-carrier protein] dehydratase / trans-2-decenoyl-[acyl-carrier protein] isomerase: fabA (OI982_05975); 3-hydroxyacyl-[acyl-carrier-protein] dehydratase: fabZ (OI982_07705).
4) But-2-enoyl-[acyl-carrier protein] => Butyryl-[acp]. Butyryl-[acp] + NAD+ <=> But-2-enoyl-[acyl-carrier protein] + NADH + H+ (R04429, EC 1.3.1.9). Catalysed by enoyl-[acyl-carrier protein] reductase I: fabI (OI982_03695). Alternatively: Butyryl-[acp] + NADP+ <=> But-2-enoyl-[acyl-carrier protein] + NADPH + H+ (R04430, EC 1.3.1.10). Catalysed by enoyl-[acyl-carrier protein] reductase I: fabI.
5) Butyryl-[acp] + Malonyl-[acyl-carrier protein] => 3-Oxohexanoyl-[acp]. Butyryl-[acp] + Malonyl-[acyl-carrier protein] <=> 3-Oxohexanoyl-[acp] + CO2 + Acyl-carrier protein (R04952, EC 2.3.1.179, 2.3.1.41). Catalysed by 3-oxoacyl-[acyl-carrier-protein] synthase I: fabB; 3-oxoacyl-[acyl-carrier-protein] synthase II: fabF.
6) 3-Oxohexanoyl-[acp] => (3R)-3-Hydroxyhexanoyl-[acyl-carrier protein]. (3R)-3-Hydroxyhexanoyl-[acyl-carrier protein] + NADP+ <=> 3-Oxohexanoyl-[acp] + NADPH + H+ (R04953, EC 1.1.1.100). Catalysed by 3-oxoacyl-[acyl-carrier protein] reductase: fabG, OI982_13085, OI982_14230.
7) (3R)-3-Hydroxyhexanoyl-[acyl-carrier protein] => trans-Hex-2-enoyl-[acp]. (3R)-3-Hydroxyhexanoyl-[acyl-carrier protein] <=> trans-Hex-2-enoyl-[acp] + H2O (R04954, EC 4.2.1.59). Catalysed by 3-hydroxyacyl-[acyl-carrier protein] dehydratase / trans-2-decenoyl-[acyl-carrier protein] isomerase: fabA; 3-hydroxyacyl-[acyl-carrier-protein] dehydratase: fabZ.
8) trans-Hex-2-enoyl-[acp] => Hexanoyl-[acp]. Hexanoyl-[acp] + NAD+ <=> trans-Hex-2-enoyl-[acp] + NADH + H+ (R04955, EC 1.3.1.9). Catalysed by enoyl-[acyl-carrier protein] reductase I: fabI. Alternatively: Hexanoyl-[acp] + NADP+ <=> trans-Hex-2-enoyl-[acp] + NADPH + H+ (R04956, EC 1.3.1.10). Catalysed by enoyl-[acyl-carrier protein] reductase I: fabI.
9) Hexanoyl-[acp] + Malonyl-[acyl-carrier protein] => 3-Oxooctanoyl-[acp]. Hexanoyl-[acp] + Malonyl-[acyl-carrier protein] <=> 3-Oxooctanoyl-[acp] + CO2 + Acyl-carrier protein (R04957, EC 2.3.1.179, 2.3.1.41). Catalysed by 3-oxoacyl-[acyl-carrier-protein] synthase I: fabB; 3-oxoacyl-[acyl-carrier-protein] synthase II: fabF.
10) 3-Oxooctanoyl-[acp] => (3R)-3-Hydroxyoctanoyl-[acyl-carrier protein]. (3R)-3-Hydroxyoctanoyl-[acyl-carrier protein] + NADP+ <=> 3-Oxooctanoyl-[acp] + NADPH + H+ (R04536, EC 1.1.1.100). Catalysed by 3-oxoacyl-[acyl-carrier protein] reductase: fabG, OI982_13085, OI982_14230.
11) (3R)-3-Hydroxyoctanoyl-[acyl-carrier protein] => trans-Oct-2-enoyl-[acp]. (3R)-3-Hydroxyoctanoyl-[acyl-carrier protein] <=> trans-Oct-2-enoyl-[acp] + H2O (R04537, EC 4.2.1.59). Catalysed by 3-hydroxyacyl-[acyl-carrier protein] dehydratase / trans-2-decenoyl-[acyl-carrier protein] isomerase: fabA; 3-hydroxyacyl-[acyl-carrier-protein] dehydratase: fabZ.
12) trans-Oct-2-enoyl-[acp] => Octanoyl-[acp]. Octanoyl-[acp] + NAD+ <=> trans-Oct-2-enoyl-[acp] + NADH + H+ (R04958, EC 1.3.1.9). Catalysed by enoyl-[acyl-carrier protein] reductase I: fabI. Alternatively: Octanoyl-[acp] + NADP+ <=> trans-Oct-2-enoyl-[acp] + NADPH + H+ (R04959, EC 1.3.1.10). Catalysed by enoyl-[acyl-carrier protein] reductase I: fabI.
13) Octanoyl-[acp] + Malonyl-[acyl-carrier protein] => 3-Oxodecanoyl-[acp]. Octanoyl-[acp] + Malonyl-[acyl-carrier protein] <=> 3-Oxodecanoyl-[acp] + CO2 + Acyl-carrier protein (R04960, EC 2.3.1.179, 2.3.1.41). Catalysed by 3-oxoacyl-[acyl-carrier-protein] synthase I: fabB; 3-oxoacyl-[acyl-carrier-protein] synthase II: fabF.
14) 3-Oxodecanoyl-[acp] => (3R)-3-Hydroxydecanoyl-[acyl-carrier protein]. (3R)-3-Hydroxydecanoyl-[acyl-carrier protein] + NADP+ <=> 3-Oxodecanoyl-[acp] + NADPH (R04534, EC 1.1.1.100). Catalysed by 3-oxoacyl-[acyl-carrier protein] reductase: fabG, OI982_13085, OI982_14230.
15) (3R)-3-Hydroxydecanoyl-[acyl-carrier protein] => trans-Dec-2-enoyl-[acp]. (3R)-3-Hydroxydecanoyl-[acyl-carrier protein] <=> trans-Dec-2-enoyl-[acp] + H2O (R04535, EC 4.2.1.59). Catalysed by 3-hydroxyacyl-[acyl-carrier protein] dehydratase / trans-2-decenoyl-[acyl-carrier protein] isomerase: fabA; 3-hydroxyacyl-[acyl-carrier-protein] dehydratase: fabZ.
16) trans-Dec-2-enoyl-[acp] => Decanoyl-[acp]. Decanoyl-[acp] + NAD+ <=> trans-Dec-2-enoyl-[acp] + NADH + H+ (R04961, EC 1.3.1.9). Catalysed by enoyl-[acyl-carrier protein] reductase I: fabI. Alternatively: Decanoyl-[acp] + NADP+ <=> trans-Dec-2-enoyl-[acp] + NADPH + H+ (R04962, EC 1.3.1.10). Catalysed by enoyl-[acyl-carrier protein] reductase I: fabI.
17) Decanoyl-[acp] + Malonyl-[acyl-carrier protein] => 3-Oxododecanoyl-[acp]. Decanoyl-[acp] + Malonyl-[acyl-carrier protein] <=> 3-Oxododecanoyl-[acp] + CO2 + Acyl-carrier protein (R04963, EC 2.3.1.179, 2.3.1.41). Catalysed by 3-oxoacyl-[acyl-carrier-protein] synthase I: fabB; 3-oxoacyl-[acyl-carrier-protein] synthase II: fabF.
18) 3-Oxododecanoyl-[acp] => (3R)-3-Hydroxydodecanoyl-[acyl-carrier protein]. (3R)-3-Hydroxydodecanoyl-[acyl-carrier protein] + NADP+ <=> 3-Oxododecanoyl-[acp] + NADPH + H+ (R04964, EC 1.1.1.100). Catalysed by 3-oxoacyl-[acyl-carrier protein] reductase: fabG, OI982_13085, OI982_14230.
19) (3R)-3-Hydroxydodecanoyl-[acyl-carrier protein] => trans-Dodec-2-enoyl-[acp]. (3R)-3-Hydroxydodecanoyl-[acyl-carrier protein] <=> trans-Dodec-2-enoyl-[acp] + H2O (R04965, EC 4.2.1.59). Catalysed by 3-hydroxyacyl-[acyl-carrier protein] dehydratase / trans-2-decenoyl-[acyl-carrier protein] isomerase: fabA; 3-hydroxyacyl-[acyl-carrier-protein] dehydratase: fabZ.
20) trans-Dodec-2-enoyl-[acp] => Dodecanoyl-[acyl-carrier protein]. Dodecanoyl-[acyl-carrier protein] + NAD+ <=> trans-Dodec-2-enoyl-[acp] + NADH + H+ (R04724, EC 1.3.1.9). Catalysed by enoyl-[acyl-carrier protein] reductase I: fabI. Alternatively: Dodecanoyl-[acyl-carrier protein] + NADP+ <=> trans-Dodec-2-enoyl-[acp] + NADPH + H+ (R04725, EC 1.3.1.10). Catalysed by enoyl-[acyl-carrier protein] reductase I: fabI.
21) Dodecanoyl-[acyl-carrier protein] + Malonyl-[acyl-carrier protein] => 3-Oxotetradecanoyl-[acp]. Dodecanoyl-[acyl-carrier protein] + Malonyl-[acyl-carrier protein] <=> 3-Oxotetradecanoyl-[acp] + CO2 + Acyl-carrier protein (R04726, EC 2.3.1.179, 2.3.1.41). Catalysed by 3-oxoacyl-[acyl-carrier-protein] synthase I: fabB; 3-oxoacyl-[acyl-carrier-protein] synthase II: fabF.
22) 3-Oxotetradecanoyl-[acp] => (3R)-3-Hydroxytetradecanoyl-[acyl-carrier protein]. (3R)-3-Hydroxytetradecanoyl-[acyl-carrier protein] + NADP+ <=> 3-Oxotetradecanoyl-[acp] + NADPH + H+ (R04566, EC 1.1.1.100). Catalysed by 3-oxoacyl-[acyl-carrier protein] reductase: fabG, OI982_13085, OI982_14230.
23) (3R)-3-Hydroxytetradecanoyl-[acyl-carrier protein] => trans-Tetradec-2-enoyl-[acp]. (3R)-3-Hydroxytetradecanoyl-[acyl-carrier protein] <=> trans-Tetradec-2-enoyl-[acp] + H2O (R04568, EC 4.2.1.59). Catalysed by 3-hydroxyacyl-[acyl-carrier protein] dehydratase / trans-2-decenoyl-[acyl-carrier protein] isomerase: fabA; 3-hydroxyacyl-[acyl-carrier-protein] dehydratase: fabZ.
24) trans-Tetradec-2-enoyl-[acp] => Tetradecanoyl-[acp]. Tetradecanoyl-[acp] + NAD+ <=> trans-Tetradec-2-enoyl-[acp] + NADH + H+ (R04966, EC 1.3.1.9). Catalysed by enoyl-[acyl-carrier protein] reductase I: fabI. Alternatively: Tetradecanoyl-[acp] + NADP+ <=> trans-Tetradec-2-enoyl-[acp] + NADPH + H+ (R04967, EC 1.3.1.10). Catalysed by enoyl-[acyl-carrier protein] reductase I: fabI.
25) Tetradecanoyl-[acp] + Malonyl-[acyl-carrier protein] => 3-Oxohexadecanoyl-[acp]. Tetradecanoyl-[acp] + Malonyl-[acyl-carrier protein] <=> 3-Oxohexadecanoyl-[acp] + CO2 + Acyl-carrier protein (R04968, EC 2.3.1.179, 2.3.1.41). Catalysed by 3-oxoacyl-[acyl-carrier-protein] synthase I: fabB; 3-oxoacyl-[acyl-carrier-protein] synthase II: fabF.
26) 3-Oxohexadecanoyl-[acp] => (3R)-3-Hydroxypalmitoyl-[acyl-carrier protein]. (3R)-3-Hydroxypalmitoyl-[acyl-carrier protein] + NADP+ <=> 3-Oxohexadecanoyl-[acp] + NADPH + H+ (R04543, EC 1.1.1.100). Catalysed by 3-oxoacyl-[acyl-carrier protein] reductase: fabG, OI982_13085, OI982_14230.
27) (3R)-3-Hydroxypalmitoyl-[acyl-carrier protein] => trans-Hexadec-2-enoyl-[acp]. (3R)-3-Hydroxypalmitoyl-[acyl-carrier protein] <=> trans-Hexadec-2-enoyl-[acp] + H2O (R04544, EC 4.2.1.59). Catalysed by 3-hydroxyacyl-[acyl-carrier protein] dehydratase / trans-2-decenoyl-[acyl-carrier protein] isomerase: fabA; 3-hydroxyacyl-[acyl-carrier-protein] dehydratase: fabZ.
28) trans-Hexadec-2-enoyl-[acp] => Hexadecanoyl-[acp]. Hexadecanoyl-[acp] + NAD+ <=> trans-Hexadec-2-enoyl-[acp] + NADH + H+ (R04969, EC 1.3.1.9). Catalysed by enoyl-[acyl-carrier protein] reductase I: fabI. Alternatively: Hexadecanoyl-[acp] + NADP+ <=> trans-Hexadec-2-enoyl-[acp] + NADPH + H+ (R04970, EC 1.3.1.10). Catalysed by enoyl-[acyl-carrier protein] reductase I: fabI.

beta-Oxidation (module M00087, complete in this genome)
1) Palmitoyl-CoA => trans-Hexadec-2-enoyl-CoA. Palmitoyl-CoA + FAD <=> trans-Hexadec-2-enoyl-CoA + FADH2 (R01279, EC 1.3.99.-). Catalysed by acyl-CoA dehydrogenase: fadE (OI982_17830).
2) trans-Hexadec-2-enoyl-CoA <=> (S)-3-Hydroxyhexadecanoyl-CoA. (S)-3-Hydroxyhexadecanoyl-CoA <=> trans-Hexadec-2-enoyl-CoA + H2O (R04738, EC 4.2.1.17). Catalysed by enoyl-CoA hydratase: OI982_13740; 3-hydroxyacyl-CoA dehydrogenase / enoyl-CoA hydratase / 3-hydroxybutyryl-CoA epimerase: fadJ (OI982_20655); 3-hydroxyacyl-CoA dehydrogenase / enoyl-CoA hydratase / 3-hydroxybutyryl-CoA epimerase / enoyl-CoA isomerase: fadB (OI982_15430).
3) (S)-3-Hydroxyhexadecanoyl-CoA <=> 3-Oxopalmitoyl-CoA. (S)-3-Hydroxyhexadecanoyl-CoA + NAD+ <=> 3-Oxopalmitoyl-CoA + NADH + H+ (R04737, EC 1.1.1.35). Catalysed by 3-hydroxyacyl-CoA dehydrogenase / enoyl-CoA hydratase / 3-hydroxybutyryl-CoA epimerase: fadJ; 3-hydroxyacyl-CoA dehydrogenase / enoyl-CoA hydratase / 3-hydroxybutyryl-CoA epimerase / enoyl-CoA isomerase: fadB.
4) 3-Oxopalmitoyl-CoA <=> Tetradecanoyl-CoA + Acetyl-CoA. Tetradecanoyl-CoA + Acetyl-CoA <=> CoA + 3-Oxopalmitoyl-CoA (R03991, EC 2.3.1.16). Catalysed by acetyl-CoA acyltransferase: fadA (OI982_15425), fadI (OI982_20650).
5) Tetradecanoyl-CoA => trans-Tetradec-2-enoyl-CoA. Tetradecanoyl-CoA + FAD <=> trans-Tetradec-2-enoyl-CoA + FADH2 (R03990, EC 1.3.99.-). Catalysed by acyl-CoA dehydrogenase: fadE.
6) trans-Tetradec-2-enoyl-CoA <=> (S)-3-Hydroxytetradecanoyl-CoA. (S)-3-Hydroxytetradecanoyl-CoA <=> trans-Tetradec-2-enoyl-CoA + H2O (R04740, EC 4.2.1.17). Catalysed by enoyl-CoA hydratase: OI982_13740; 3-hydroxyacyl-CoA dehydrogenase / enoyl-CoA hydratase / 3-hydroxybutyryl-CoA epimerase: fadJ; 3-hydroxyacyl-CoA dehydrogenase / enoyl-CoA hydratase / 3-hydroxybutyryl-CoA epimerase / enoyl-CoA isomerase: fadB.
7) (S)-3-Hydroxytetradecanoyl-CoA <=> 3-Oxotetradecanoyl-CoA. (S)-3-Hydroxytetradecanoyl-CoA + NAD+ <=> 3-Oxotetradecanoyl-CoA + NADH (R04739, EC 1.1.1.35). Catalysed by 3-hydroxyacyl-CoA dehydrogenase / enoyl-CoA hydratase / 3-hydroxybutyryl-CoA epimerase: fadJ; 3-hydroxyacyl-CoA dehydrogenase / enoyl-CoA hydratase / 3-hydroxybutyryl-CoA epimerase / enoyl-CoA isomerase: fadB.
8) 3-Oxotetradecanoyl-CoA <=> Lauroyl-CoA + Acetyl-CoA. Lauroyl-CoA + Acetyl-CoA <=> CoA + 3-Oxotetradecanoyl-CoA (R03858, EC 2.3.1.16). Catalysed by acetyl-CoA acyltransferase: fadA, fadI.
9) Lauroyl-CoA => 2-trans-Dodecenoyl-CoA. Lauroyl-CoA + FAD <=> 2-trans-Dodecenoyl-CoA + FADH2 (R03857, EC 1.3.99.-). Catalysed by acyl-CoA dehydrogenase: fadE.
10) 2-trans-Dodecenoyl-CoA <=> (S)-3-Hydroxydodecanoyl-CoA. (S)-3-Hydroxydodecanoyl-CoA <=> 2-trans-Dodecenoyl-CoA + H2O (R04170, EC 4.2.1.17). Catalysed by enoyl-CoA hydratase: OI982_13740; 3-hydroxyacyl-CoA dehydrogenase / enoyl-CoA hydratase / 3-hydroxybutyryl-CoA epimerase: fadJ; 3-hydroxyacyl-CoA dehydrogenase / enoyl-CoA hydratase / 3-hydroxybutyryl-CoA epimerase / enoyl-CoA isomerase: fadB.
11) (S)-3-Hydroxydodecanoyl-CoA <=> 3-Oxododecanoyl-CoA. (S)-3-Hydroxydodecanoyl-CoA + NAD+ <=> 3-Oxododecanoyl-CoA + NADH + H+ (R04741, EC 1.1.1.35). Catalysed by 3-hydroxyacyl-CoA dehydrogenase / enoyl-CoA hydratase / 3-hydroxybutyryl-CoA epimerase: fadJ; 3-hydroxyacyl-CoA dehydrogenase / enoyl-CoA hydratase / 3-hydroxybutyryl-CoA epimerase / enoyl-CoA isomerase: fadB.
12) 3-Oxododecanoyl-CoA <=> Decanoyl-CoA + Acetyl-CoA. Decanoyl-CoA + Acetyl-CoA <=> CoA + 3-Oxododecanoyl-CoA (R04742, EC 2.3.1.16). Catalysed by acetyl-CoA acyltransferase: fadA, fadI.
13) Decanoyl-CoA => trans-Dec-2-enoyl-CoA. Decanoyl-CoA + FAD <=> trans-Dec-2-enoyl-CoA + FADH2 (R04754, EC 1.3.99.-). Catalysed by acyl-CoA dehydrogenase: fadE.
14) trans-Dec-2-enoyl-CoA <=> (S)-Hydroxydecanoyl-CoA. (S)-Hydroxydecanoyl-CoA <=> trans-Dec-2-enoyl-CoA + H2O (R04744, EC 4.2.1.17). Catalysed by enoyl-CoA hydratase: OI982_13740; 3-hydroxyacyl-CoA dehydrogenase / enoyl-CoA hydratase / 3-hydroxybutyryl-CoA epimerase: fadJ; 3-hydroxyacyl-CoA dehydrogenase / enoyl-CoA hydratase / 3-hydroxybutyryl-CoA epimerase / enoyl-CoA isomerase: fadB.
15) (S)-Hydroxydecanoyl-CoA <=> 3-Oxodecanoyl-CoA. Reaction R04743. No gene is listed for this step.
16) 3-Oxodecanoyl-CoA <=> Octanoyl-CoA + Acetyl-CoA. Octanoyl-CoA + Acetyl-CoA <=> CoA + 3-Oxodecanoyl-CoA (R03778, EC 2.3.1.16). Catalysed by acetyl-CoA acyltransferase: fadA, fadI.
17) Octanoyl-CoA => trans-Oct-2-enoyl-CoA. Octanoyl-CoA + FAD <=> trans-Oct-2-enoyl-CoA + FADH2 (R03777, EC 1.3.99.-). Catalysed by acyl-CoA dehydrogenase: fadE.
18) trans-Oct-2-enoyl-CoA <=> (S)-3-Hydroxyoctanoyl-CoA. (S)-3-Hydroxyoctanoyl-CoA <=> trans-Oct-2-enoyl-CoA + H2O (R04746, EC 4.2.1.17). Catalysed by enoyl-CoA hydratase: OI982_13740; 3-hydroxyacyl-CoA dehydrogenase / enoyl-CoA hydratase / 3-hydroxybutyryl-CoA epimerase: fadJ; 3-hydroxyacyl-CoA dehydrogenase / enoyl-CoA hydratase / 3-hydroxybutyryl-CoA epimerase / enoyl-CoA isomerase: fadB.
19) (S)-3-Hydroxyoctanoyl-CoA <=> 3-Oxooctanoyl-CoA. (S)-3-Hydroxyoctanoyl-CoA + NAD+ <=> 3-Oxooctanoyl-CoA + NADH + H+ (R04745, EC 1.1.1.35). Catalysed by 3-hydroxyacyl-CoA dehydrogenase / enoyl-CoA hydratase / 3-hydroxybutyryl-CoA epimerase: fadJ; 3-hydroxyacyl-CoA dehydrogenase / enoyl-CoA hydratase / 3-hydroxybutyryl-CoA epimerase / enoyl-CoA isomerase: fadB.
20) 3-Oxooctanoyl-CoA <=> Hexanoyl-CoA + Acetyl-CoA. Hexanoyl-CoA + Acetyl-CoA <=> CoA + 3-Oxooctanoyl-CoA (R04747, EC 2.3.1.16). Catalysed by acetyl-CoA acyltransferase: fadA, fadI.
21) Hexanoyl-CoA => trans-Hex-2-enoyl-CoA. Hexanoyl-CoA + FAD <=> trans-Hex-2-enoyl-CoA + FADH2 (R04751, EC 1.3.99.-). Catalysed by acyl-CoA dehydrogenase: fadE.
22) trans-Hex-2-enoyl-CoA <=> (S)-Hydroxyhexanoyl-CoA. (S)-Hydroxyhexanoyl-CoA <=> trans-Hex-2-enoyl-CoA + H2O (R04749, EC 4.2.1.17). Catalysed by enoyl-CoA hydratase: OI982_13740; 3-hydroxyacyl-CoA dehydrogenase / enoyl-CoA hydratase / 3-hydroxybutyryl-CoA epimerase: fadJ; 3-hydroxyacyl-CoA dehydrogenase / enoyl-CoA hydratase / 3-hydroxybutyryl-CoA epimerase / enoyl-CoA isomerase: fadB.
23) (S)-Hydroxyhexanoyl-CoA <=> 3-Oxohexanoyl-CoA. (S)-Hydroxyhexanoyl-CoA + NAD+ <=> 3-Oxohexanoyl-CoA + NADH + H+ (R04748, EC 1.1.1.35). Catalysed by 3-hydroxyacyl-CoA dehydrogenase / enoyl-CoA hydratase / 3-hydroxybutyryl-CoA epimerase: fadJ; 3-hydroxyacyl-CoA dehydrogenase / enoyl-CoA hydratase / 3-hydroxybutyryl-CoA epimerase / enoyl-CoA isomerase: fadB.
24) 3-Oxohexanoyl-CoA <=> Butanoyl-CoA + Acetyl-CoA. Acetyl-CoA + Butanoyl-CoA <=> CoA + 3-Oxohexanoyl-CoA (R01177, EC 2.3.1.16). Catalysed by acetyl-CoA acyltransferase: fadA, fadI.
25) Butanoyl-CoA <=> Crotonoyl-CoA. Butanoyl-CoA + FAD <=> FADH2 + Crotonoyl-CoA (R01175, EC 1.3.99.-). Catalysed by acyl-CoA dehydrogenase: fadE.
26) Crotonoyl-CoA <=> (S)-3-Hydroxybutanoyl-CoA. (S)-3-Hydroxybutanoyl-CoA <=> Crotonoyl-CoA + H2O (R03026, EC 4.2.1.17). Catalysed by enoyl-CoA hydratase: OI982_13740; 3-hydroxyacyl-CoA dehydrogenase / enoyl-CoA hydratase / 3-hydroxybutyryl-CoA epimerase: fadJ; 3-hydroxyacyl-CoA dehydrogenase / enoyl-CoA hydratase / 3-hydroxybutyryl-CoA epimerase / enoyl-CoA isomerase: fadB.
27) (S)-3-Hydroxybutanoyl-CoA <=> Acetoacetyl-CoA. (S)-3-Hydroxybutanoyl-CoA + NAD+ <=> Acetoacetyl-CoA + NADH + H+ (R01975, EC 1.1.1.35). Catalysed by 3-hydroxyacyl-CoA dehydrogenase / enoyl-CoA hydratase / 3-hydroxybutyryl-CoA epimerase: fadJ; 3-hydroxyacyl-CoA dehydrogenase / enoyl-CoA hydratase / 3-hydroxybutyryl-CoA epimerase / enoyl-CoA isomerase: fadB.
28) Acetoacetyl-CoA <=> Acetyl-CoA. 2 Acetyl-CoA <=> CoA + Acetoacetyl-CoA (R00238, EC 2.3.1.16). Catalysed by acetyl-CoA acyltransferase: fadA, fadI.

Fatty acid biosynthesis, initiation (module M00082, complete in this genome)
1) Acetyl-CoA => Malonyl-CoA. ATP + Acetyl-CoA + HCO3- <=> ADP + Orthophosphate + Malonyl-CoA (R00742, EC 6.4.1.2). Catalysed by acetyl-CoA carboxylase, biotin carboxylase subunit: accC (OI982_09760); acetyl-CoA carboxylase carboxyl transferase subunit alpha: accA (OI982_02595), accA (OI982_07680); acetyl-CoA carboxylase carboxyl transferase subunit beta: accD (OI982_20800); acetyl-CoA carboxylase biotin carboxyl carrier protein: accB (OI982_09755); acetyl-CoA/propionyl-CoA/long-chain acyl-CoA carboxylase, biotin carboxylase, biotin carboxyl carrier protein: OI982_00010.
2) Malonyl-CoA => Malonyl-[acyl-carrier protein]. Malonyl-CoA + Acyl-carrier protein <=> CoA + Malonyl-[acyl-carrier protein] (R01626, EC 2.3.1.39). Catalysed by [acyl-carrier-protein] S-malonyltransferase: fabD (OI982_00320).
3) From the substrate of step 1: Acetyl-CoA => Acetyl-[acyl-carrier protein]. Reaction R01624. No gene is listed for this step.
4) Acetyl-[acyl-carrier protein] + Malonyl-[acyl-carrier protein] => Acetoacetyl-[acp]. Reaction R04355 (fabB, fabF), as in step 1 of module M00083.
* Alternative to steps 3-4: Acetyl-CoA + Malonyl-[acyl-carrier protein] => Acetoacetyl-[acp]. Acetyl-CoA + Malonyl-[acyl-carrier protein] <=> Acetoacetyl-[acp] + CoA + CO2 (R10707, EC 2.3.1.180). Catalysed by 3-oxoacyl-[acyl-carrier-protein] synthase III: OI982_00315.

Further reactions
* Hexadecanoic acid => Palmitoyl-CoA. ATP + Hexadecanoic acid + CoA <=> AMP + Palmitoyl-CoA + Diphosphate (R01280, EC 6.2.1.3). Catalysed by long-chain-fatty-acid---CoA ligase: fadD (OI982_03010), OI982_19515.
* Hexadecanoyl-[acp] => 3-Oxostearoyl-[acp]. Hexadecanoyl-[acp] + Malonyl-[acyl-carrier protein] <=> 3-Oxostearoyl-[acp] + Acyl-carrier protein + CO2 (R07762, EC 2.3.1.179, 2.3.1.41). Catalysed by 3-oxoacyl-[acyl-carrier-protein] synthase I: fabB; 3-oxoacyl-[acyl-carrier-protein] synthase II: fabF.
* 3-Oxostearoyl-[acp] => (3R)-3-Hydroxyoctadecanoyl-[acyl-carrier protein]. 3-Oxostearoyl-[acp] + NADPH + H+ <=> (3R)-3-Hydroxyoctadecanoyl-[acyl-carrier protein] + NADP+ (R07763, EC 1.1.1.100). Catalysed by 3-oxoacyl-[acyl-carrier protein] reductase: fabG, OI982_13085, OI982_14230.
* (3R)-3-Hydroxyoctadecanoyl-[acyl-carrier protein] => (2E)-Octadecenoyl-[acp]. (3R)-3-Hydroxyoctadecanoyl-[acyl-carrier protein] <=> (2E)-Octadecenoyl-[acp] + H2O (R07764, EC 2.3.1.-, 4.2.1.-). Catalysed by 3-hydroxyacyl-[acyl-carrier-protein] dehydratase: fabZ.
* (2E)-Octadecenoyl-[acp] => Octadecanoyl-[acyl-carrier protein]. (2E)-Octadecenoyl-[acp] + NADH + H+ <=> Octadecanoyl-[acyl-carrier protein] + NAD+ (R07765, EC 1.3.1.9). Catalysed by enoyl-[acyl-carrier protein] reductase I: fabI.

Modules complete in this genome
* beta-Oxidation, acyl-CoA synthesis (M00086)
* Fatty acid biosynthesis, initiation (M00082)
* Fatty acid biosynthesis, elongation (M00083)
* beta-Oxidation (M00087)
